One subsystem of Path2Models BMID000000141341, a genome-scale metabolic model of Bordetella parapertussis (strain 12822 / ATCC BAA-587 / NCTC 13253): 13 reactions and 26 genes.
The model assigns no subsystems; reactions are grouped by the KEGG pathway of their KEGG reaction, so a group may be only a fragment of its pathway. Arrows are two-way because the pipeline did not curate directions.

- H(+) + L-glutamine zwitterion + ADP + phosphate <-> NH4(+) + ATP + L-glutamate in the intracellular. L-Glutamate:ammonia ligase (ADP-forming) (EC 6.3.1.2), encoded by BPP2988 or MetaCyc_BPP2988_MONOMER. KEGG R00253.
- H(+) + 2-oxoglutarate + L-glutamine zwitterion + NADPH <-> NADP(+) + 2 L-glutamate in the intracellular. L-Glutamate:NADP+ oxidoreductase (transaminating) (EC 1.4.1.13), encoded by BPP4253 or BPP4254 or BPP1568 or BPP1801 or BPP3169 or BPP0123 or BPP0136 or BPP0142 or BPP0795 or MetaCyc_BPP4254_MONOMER or MetaCyc_BPP4253_MONOMER. KEGG R00114.
- H(+) + NADH(2-) + 2-oxoglutarate + L-glutamine zwitterion <-> NAD(+) + 2 L-glutamate in the intracellular. L-glutamate:NAD+ oxidoreductase (transaminating) (EC 1.4.1.14), encoded by BPP4253 or BPP4254 or BPP1568 or BPP1801 or BPP3169 or BPP0123 or BPP0136 or BPP0142 or BPP0795. KEGG R00093.
- H2O + NAD(+) + L-glutamate <-> H(+) + NADH(2-) + NH4(+) + 2-oxoglutarate in the intracellular. L-glutamate:NAD+ oxidoreductase (deaminating) (EC 1.4.1.2, 1.4.1.3, 1.4.1.4), encoded by BPP1568 or BPP1801 or BPP3169 or BPP4253 or BPP4254. KEGG R00243.
- H2O + NADP(+) + L-glutamate <-> H(+) + NH4(+) + 2-oxoglutarate + NADPH in the intracellular. L-Glutamate:NADP+ oxidoreductase (deaminating) (EC 1.4.1.13, 1.4.1.2, 1.4.1.3, 1.4.1.4), encoded by BPP1568 or BPP1801 or BPP3169 or BPP4253 or BPP4254 or MetaCyc_BPP1568_MONOMER. KEGG R00248.
- formamide + H2O <-> NH4(+) + formate in the intracellular. Formamide amidohydrolase (EC 3.5.1.49), encoded by BPP1189 or MetaCyc_BPP1189_MONOMER. KEGG R00524.
- 2 H2O + a nitrile <-> NH4(+) + fatty acid anion in the intracellular. Nitrile aminohydrolase (EC 3.5.5.1, 3.5.5.2, 3.5.5.5, 3.5.5.7), encoded by BPP2486. KEGG R00540.
- H(+) + NADH(2-) + nitrate <-> nitrite + H2O + NAD(+) in the intracellular. nitrite:NAD+ oxidoreductase (EC 1.17.3.2, 1.7.1.1, 1.7.1.2), encoded by BPP2701 or BPP2702. KEGG R00794.
- nitrite + H2O + an oxidized electron acceptor <-> nitrate + AH2 in the intracellular. nitrite:acceptor oxidoreductase (EC 1.7.99.4), encoded by BPP2701 or BPP2702 or MetaCyc_BPP2702_MONOMER. KEGG R00798.
- nitrite + 2 oxidized ferredoxin + H2O <-> 2 reduced ferredoxin + nitrate in the intracellular. nitrite:ferredoxin oxidoreductase (EC 1.7.7.2), encoded by BPP2701 or BPP2702. KEGG R00791.
- H(+) + nitrate + NADPH <-> nitrite + H2O + NADP(+) in the intracellular. nitrite:NADP+ oxidoreductase (EC 1.7.1.1, 1.7.1.2, 1.7.1.3), encoded by BPP2701 or BPP2702. KEGG R00796.
- H(+) + nitrite + H2O + flavin mononucleotide + acetaldehyde <-> FMNH2 + nitroethane + dioxygen in the intracellular. ethylnitronate:oxygen 2-oxidoreductase (nitrite-forming) (EC 1.13.12.16), encoded by BPP1043 or BPP4117. KEGG R00025.
- H(+) + bicarbonate <-> CO(2) + H2O in the intracellular. carbonate hydro-lyase (carbon-dioxide-forming) (EC 1.6.5.4, 4.2.1.1), encoded by BPP0404 or BPP2082 or MetaCyc_BPP2082_MONOMER or MetaCyc_BPP0404_MONOMER. KEGG R00132, R10092.

Genes: BPP4253, BPP4254, BPP1568, BPP1801, BPP3169, BPP0123, BPP0136, BPP0142, BPP0795, MetaCyc_BPP4254_MONOMER, MetaCyc_BPP4253_MONOMER, MetaCyc_BPP1568_MONOMER, BPP2988, MetaCyc_BPP2988_MONOMER, BPP1189, MetaCyc_BPP1189_MONOMER, BPP2701, BPP2702, MetaCyc_BPP2702_MONOMER, BPP1043, BPP4117, BPP2486, BPP0404, BPP2082, MetaCyc_BPP2082_MONOMER, MetaCyc_BPP0404_MONOMER

Subsystem: Nitrogen metabolism